Glyoxylate and dicarboxylate metabolism in Escherichia coli DEC7E
Subsystem of AGORA2 Escherichia coli DEC7E, a genome-scale metabolic model of Escherichia coli DEC7E, version 2.01. It holds 21 reactions and 42 genes.

reaction | equation | compartment | EC | gene rule | PMID
2-Hydroxy-3-oxoadipate glyoxylate-lyase (carboxylating) | 2-Hydroxy-3-oxoadipate + Carbon dioxide ⇌ 2-Oxoglutarate + glyoxylate + proton | cytosol | - | ECDEC7E_RS11475 | -
glyoxalate carboligase | 2 glyoxylate + proton → 2-Hydroxy-3-oxopropanoate + Carbon dioxide | cytosol | 4.1.1.47 | WP_001096881.1 or ECDEC7E_RS20280 | -
hydroxypyruvate isomerase | 3-hydroxypyruvate ⇌ 2-Hydroxy-3-oxopropanoate | cytosol | 5.3.1.22 | ECDEC7E_RS09225 or ECDEC7E_RS20275 or WP_000943556.1 | -
tartronate semialdehyde reductase irreversible | 2-Hydroxy-3-oxopropanoate + proton + Nicotinamide adenine dinucleotide - reduced → D-glycerate + Nicotinamide adenine dinucleotide | cytosol | - | (WP_000765839.1 or ECDEC7E_RS20270 or ECDEC7E_RS07200 or WP_001303675.1) or (ECDEC7E_RS20270 or WP_000765839.1 or ECDEC7E_RS07200 or WP_001303675.1) | -
Glycerate Kinase | ATP + D-glycerate → D-Glycerate 2-phosphate + ADP + proton | cytosol | 2.7.1.165, 2.7.1.31 | ECDEC7E_RS14765 or WP_000789751.1 or ECDEC7E_RS10815 | -
tartronate semialdehyde reductase, NADP | 2-Hydroxy-3-oxopropanoate + proton + Nicotinamide adenine dinucleotide phosphate - reduced ⇌ D-glycerate + Nicotinamide adenine dinucleotide phosphate | cytosol | 1.1.1.60 | (WP_001303675.1 or ECDEC7E_RS07200 or WP_000765839.1 or ECDEC7E_RS20270) or (WP_001303675.1 or ECDEC7E_RS07200 or WP_000765839.1 or ECDEC7E_RS20270) | -
Glyoxylate Oxidase | glyoxylate + Water + Nicotinamide adenine dinucleotide → 2 proton + Nicotinamide adenine dinucleotide - reduced + oxalate(2-) | cytosol | - | WP_000115944.1 or WP_000153502.1 or WP_001075711.1 or WP_000183978.1 | -
Glyoxylate synthase, reversible | Coenzyme A + proton + L-malate ⇌ Acetyl-CoA + glyoxylate + Water | cytosol | 2.3.3.9 | 868169.3.3289_45.peg or 868169.3.4460_44.peg | -
Formate Dehydrogenase | Formate + Nicotinamide adenine dinucleotide → Carbon dioxide + Nicotinamide adenine dinucleotide - reduced | cytosol | 1.2.1.2 | ECDEC7E_RS15595 or (ECDEC7E_RS15610 or ECDEC7E_RS15605) or ECDEC7E_RS15600 or ECDEC7E_RS15475 or (ECDEC7E_RS04020 or ECDEC7E_RS04015) or ECDEC7E_RS04030 or ECDEC7E_RS04025 or ECDEC7E_RS04010 | -
Formamide hydro-lyase | Formamide ⇌ hydrogen cyanide + Water | cytosol | - | ECDEC7E_RS01630 | -
Glycolaldehyde dehydrogenase | glycolaldehyde + Water + Nicotinamide adenine dinucleotide ⇌ glycolate + 2 proton + Nicotinamide adenine dinucleotide - reduced | cytosol | 1.2.1.21 | ECDEC7E_RS16045 | -
Glycolate oxidase | glycolate + O2 → glyoxylate + Hydrogen peroxide | cytosol | 1.1.3.15 | WP_000026117.1 or (unknown gene and ECDEC7E_RS07960) | -
Glycolate oxidase | glycolate + Ubiquinone-8 → glyoxylate + Ubiquinol-8 | cytosol | 1.1.3.15 | ECDEC7E_RS07970 and ECDEC7E_RS07960 and ECDEC7E_RS07965 | -
Glycolate oxidase | glycolate + Menaquinone 8 → glyoxylate + Menaquinol 8 | cytosol | 1.1.3.15 | ECDEC7E_RS07970 and ECDEC7E_RS07965 and ECDEC7E_RS07960 | -
Glycolate oxidase | 2-Demethylmenaquinone 8 + glycolate → 2-Demethylmenaquinol 8 + glyoxylate | cytosol | 1.1.3.15 | ECDEC7E_RS07970 and ECDEC7E_RS07965 and ECDEC7E_RS07960 | -
lacaldehyde reductase (S-propane-1,2-diol forming) | proton + (S)-lactaldehyde + Nicotinamide adenine dinucleotide - reduced ⇌ (S)-propane-1,2-diol + Nicotinamide adenine dinucleotide | cytosol | 1.1.1.77 | (ECDEC7E_RS08910 or WP_000013588.1) or (ECDEC7E_RS08910 or WP_000013588.1) | -
Phosphoglycolate Phosphatase | 2-phosphonatoglycolate(3-) + Water → glycolate + hydrogenphosphate | cytosol | 3.1.3.18 | WP_001031708.1 or ECDEC7E_RS05955 | -
(R,R)-tartrate carboxy-lyase (D-glycerate-forming), irreversible | proton + L-tartrate → Carbon dioxide + D-glycerate | cytosol | - | ECDEC7E_RS13970 and ECDEC7E_RS13970 | -
L(+)-tartrate dehydratase | L-tartrate → Water + Oxaloacetate | cytosol | 4.2.1.32 | ECDEC7E_RS07510 or ECDEC7E_RS07515 | -
tartrate dehydrogenase | Nicotinamide adenine dinucleotide + L-tartrate ⇌ proton + Nicotinamide adenine dinucleotide - reduced + Oxaloglycolate | cytosol | 1.1.1.93 | (ECDEC7E_RS13970 and ECDEC7E_RS13970) or ECDEC7E_RS13970 | -
meso-Tartaric acid:NAD+ oxidoreductase | Nicotinamide adenine dinucleotide + meso-Tartrate ⇌ proton + Nicotinamide adenine dinucleotide - reduced + Oxaloglycolate | cytosol | 1.1.1.93 | (ECDEC7E_RS13970 and ECDEC7E_RS13970) or ECDEC7E_RS13970 | -